m9-EX_glyc_e:5.0-deletion_Ar1_Ar2Context_Model (extrevaro/e-merlin): Anaplerotic Reactions
Organism: Escherichia coli str. K-12 substr. MG1655
7 reactions and 9 genes.
The model file names no subsystems; reactions are grouped by the subsystem or pathway that their identifiers have in BiGG, VMH, KEGG or MetaCyc, so a group may be only a fragment of its pathway.

reaction | equation | compartment | EC | gene rule | PMID
ICL: Isocitrate lyase | Isocitrate -> Glyoxylate + Succinate | cytosol | 4.1.3.1 | aceA | -
MALS: Malate synthase | Acetyl-CoA + Glyoxylate + H2O -> CoA + L-Malate + H+ | cytosol | 2.3.3.9 | glcB or aceB | -
ME2: Malic enzyme (NADP) | L-Malate + NADP+ -> CO2 + NADPH + Pyruvate | cytosol | 1.1.1.40 | maeB | -
PPA: Inorganic diphosphatase | H2O + Diphosphate -> H+ + 2 Phosphate | cytosol | 3.6.1.1 | ppx or umpG or ppa | -
PPA2: Inorganic triphosphatase | H2O + Inorganic triphosphate -> H+ + Phosphate + Diphosphate | cytosol | 3.6.1.25 | ppx or umpG | -
PPC: Phosphoenolpyruvate carboxylase | CO2 + H2O + Phosphoenolpyruvate -> H+ + Phosphate + Oxaloacetate | cytosol | 4.1.1.31 | ppc | -
PPCK: Phosphoenolpyruvate carboxykinase | ATP C10H12N5O13P3 + Oxaloacetate -> ADP C10H12N5O10P2 + CO2 + Phosphoenolpyruvate | cytosol | 4.1.1.49 | pck | -

Genes: aceA, glcB, aceB, maeB, ppx, umpG, ppa, ppc, pck